One subsystem of AGORA2 Sarcina nov ERR2221152, a genome-scale metabolic model of Sarcina nov ERR2221152, version 2.01: 7 reactions and 8 genes.

1. N-acetylglutamate synthase, EC 2.3.1.1
   Acetyl-CoA + L-glutamate -> N-acetyl-L-glutamate(2-) + CoA + H+  (cytosol)
   Genes: ERR2221152.contigs.RAST.CDS.475
   MetaNetX MNXR30582

2. Acetylornithine deacetylase, reversible, EC 3.5.1.14, 3.5.1.16
   N(2)-acetyl-L-ornithine + H2O <-> Acetate + Ornithine  (cytosol)
   Genes: ERR2221152.contigs.RAST.CDS.3498 or ERR2221152.contigs.RAST.CDS.1461
   MetaNetX MNXR30607

3. ornithine carbamoyltransferase, EC 2.1.3.3
   Carbamoyl phosphate + Ornithine <-> L-citrulline + H+ + phosphate  (cytosol)
   Genes: ERR2221152.contigs.RAST.CDS.1462 or ERR2221152.contigs.RAST.CDS.478
   MetaNetX MNXR51003

4. N-acetyl-g-glutamyl-phosphate reductase, EC 1.2.1.38
   2-acetamido-5-oxopentanoate + NADP+ + phosphate <-> N-acetyl-L-gamma-glutamyl phosphate(3-) + H+ + NADPH  (cytosol)
   Genes: ERR2221152.contigs.RAST.CDS.473
   MetaNetX MNXR571

5. Arginase, EC 3.5.3.1
   L-arginine + H2O -> Ornithine + Urea  (cytosol)
   Genes: ERR2221152.contigs.RAST.CDS.2488
   Rhea 20572; KEGG R00551; MetaNetX MNXR95945

6. L-Glutamate 5-Semialdehyde Dehydratase (Spontaneous)
   L-Glutamate 5-semialdehyde -> 1-Pyrroline-5-carboxylate + H2O + H+  (cytosol)
   Rhea 28237; KEGG R03314; MetaNetX MNXR99897

7. Spermidine Synthase, EC 2.5.1.16
   S-Adenosylmethioninamine + Putrescine -> 5-Methylthioadenosine + H+ + Spermidine  (cytosol)
   Genes: ERR2221152.contigs.RAST.CDS.1521
   KEGG R01920; MetaNetX MNXR95860

Genes: ERR2221152.contigs.RAST.CDS.475, ERR2221152.contigs.RAST.CDS.3498, ERR2221152.contigs.RAST.CDS.1461, ERR2221152.contigs.RAST.CDS.473, ERR2221152.contigs.RAST.CDS.2488, ERR2221152.contigs.RAST.CDS.1462, ERR2221152.contigs.RAST.CDS.478, ERR2221152.contigs.RAST.CDS.1521

Subsystem: Urea cycle